One subsystem of Lactobacillus_rhamnosus_GG_SEED_model (chan-csu/modelEcnLggExoMetabolomes), a genome-scale metabolic model of Lacticaseibacillus rhamnosus GG: 4 reactions and 4 genes.
The model file names no subsystems; reactions are grouped by the subsystem or pathway that their identifiers have in BiGG, VMH, KEGG or MetaCyc, so a group may be only a fragment of its pathway.

1. glycolaldehyde:NAD+ oxidoreductase, EC 1.2.1.21
   H2O + NAD + Glycolaldehyde ⇌ 2 H+ + NADH + Glycolate  (unknownCompartment1)
   Genes: COBRAProtein178

2. Dihydrofolate:NADP+ oxidoreductase
   NADP + Dihydrofolate ⇌ H+ + NADPH + Folate  (unknownCompartment1)
   Genes: COBRAProtein116

3. 5-Formyltetrahydrofolate cyclo-ligase (ADP-forming), EC 6.3.3.2
   ATP + 5-Formyltetrahydrofolate → ADP + Phosphate + 5-10-Methenyltetrahydrofolate  (unknownCompartment1)
   Genes: COBRAProtein231

4. 5-methyltetrahydrofolate:NAD+ oxidoreductase, EC 1.5.1.20
   NAD + 5-Methyltetrahydrofolate ⇌ H+ + NADH + 5-10-Methylenetetrahydrofolate  (unknownCompartment1)
   Genes: COBRAProtein172

Genes: COBRAProtein178, COBRAProtein116, COBRAProtein231, COBRAProtein172

Subsystem: Folate Metabolism